A KEGG organism pathway
Organism: Brucella abortus bv. 1 9-941 (Prokaryotes > Bacteria > Alphaproteobacteria > Brucella)
The steps and any description are KEGG's general ones. This genome's genes are matched to them by orthology.

## Reaction sequence 1 (genes listed for only part of it)
(1) Acetyl-CoA => Pyruvate. Reaction R01196 or R10866. No gene is listed for this step.
(2) Pyruvate => Phosphoenolpyruvate. ATP + Pyruvate + Orthophosphate <=> AMP + Phosphoenolpyruvate + Diphosphate (R00206, EC 2.7.9.1). Catalysed by pyruvate, orthophosphate dikinase: ppdK (BruAb1_0522).
(3) Phosphoenolpyruvate => Oxaloacetate. Reaction R00345. No gene is listed for this step.
Alternative to steps 2-3: Pyruvate => Oxaloacetate. ATP + Pyruvate + HCO3- <=> ADP + Orthophosphate + Oxaloacetate (R00344, EC 6.4.1.1). Catalysed by pyruvate carboxylase: pyc (BruAb1_1764).
(4) Oxaloacetate => (S)-Malate. (S)-Malate + NAD+ <=> Oxaloacetate + NADH + H+ (R00342, EC 1.1.1.37). Catalysed by malate dehydrogenase: mdh (BruAb1_1903).
(5) (S)-Malate <=> Fumarate. (S)-Malate <=> Fumarate + H2O (R01082, EC 4.2.1.2). Catalysed by fumarate hydratase, class I: fumB (BruAb1_0967); fumarate hydratase, class II: fumC (BruAb2_0187).
(6) Fumarate <=> Succinate. Quinone + Succinate <=> Hydroquinone + Fumarate (R02164, EC 1.3.5.1). Catalysed by succinate dehydrogenase flavoprotein subunit: sdhA (BruAb1_1878); succinate dehydrogenase iron-sulfur subunit: sdhB (BruAb1_1877); succinate dehydrogenase cytochrome b subunit: sdhC (BruAb1_1880); succinate dehydrogenase membrane anchor subunit: BruAb1_1879.
(7) Succinate => Succinyl-CoA. ATP + Succinate + CoA <=> ADP + Orthophosphate + Succinyl-CoA (R00405, EC 6.2.1.5). Catalysed by succinyl-CoA synthetase alpha subunit: sucD (BruAb1_1901); succinyl-CoA synthetase beta subunit: sucC (BruAb1_1902).
(8) Succinyl-CoA => 2-Oxoglutarate. Reaction R01197. No gene is listed for this step.
(9) 2-Oxoglutarate => Isocitrate. Isocitrate + NADP+ <=> 2-Oxoglutarate + CO2 + NADPH + H+ (R00267, EC 1.1.1.42). Catalysed by isocitrate dehydrogenase: BruAb1_1204.
(10) Isocitrate => cis-Aconitate. Isocitrate <=> cis-Aconitate + H2O (R01900, EC 4.2.1.3). Catalysed by aconitate hydratase: acnA (BruAb1_0090).
(11) cis-Aconitate => Citrate. Citrate <=> cis-Aconitate + H2O (R01325, EC 4.2.1.3). Catalysed by aconitate hydratase: acnA.
(12) Citrate => (3S)-Citryl-CoA. Reaction R01322. No gene is listed for this step.
(13) (3S)-Citryl-CoA => Oxaloacetate + Acetyl-CoA. Reaction R00354. No gene is listed for this step.

## Further reactions
Acetyl-CoA => Malonyl-CoA. ATP + Acetyl-CoA + HCO3- <=> ADP + Orthophosphate + Malonyl-CoA (R00742, EC 6.4.1.2). Catalysed by acetyl-CoA carboxylase, biotin carboxylase subunit: accC (BruAb1_0917); acetyl-CoA carboxylase carboxyl transferase subunit alpha: accA (BruAb1_2007); acetyl-CoA carboxylase carboxyl transferase subunit beta: accD (BruAb1_2082); acetyl-CoA carboxylase biotin carboxyl carrier protein: accB (BruAb1_0918).
(S)-Methylmalonyl-CoA => (R)-Methylmalonyl-CoA. (R)-Methylmalonyl-CoA <=> (S)-Methylmalonyl-CoA (R02765, EC 5.1.99.1). Catalysed by methylmalonyl-CoA/ethylmalonyl-CoA epimerase: BruAb1_0832.
(R)-Methylmalonyl-CoA <=> Succinyl-CoA (R00833, EC 5.4.99.2). Catalysed by methylmalonyl-CoA mutase: bhbA (BruAb1_1195).
3-Methylfumaryl-CoA => (3S)-Citramalyl-CoA. 3-Methylfumaryl-CoA + H2O <=> (3S)-Citramalyl-CoA (R09282, EC 4.2.1.153). Catalysed by 3-methylfumaryl-CoA hydratase: BruAb2_0162.
Acetoacetyl-CoA => Acetyl-CoA. 2 Acetyl-CoA <=> CoA + Acetoacetyl-CoA (R00238, EC 2.3.1.9). Catalysed by acetyl-CoA C-acetyltransferase: phbA-1 (BruAb1_1756), BruAb2_0438, phbA-2 (BruAb2_0774).
10-Formyltetrahydrofolate => 5,10-Methenyltetrahydrofolate. 5,10-Methenyltetrahydrofolate + H2O <=> 10-Formyltetrahydrofolate + H+ (R01655, EC 3.5.4.9). Catalysed by methylenetetrahydrofolate dehydrogenase (NADP+) / methenyltetrahydrofolate cyclohydrolase: folD (BruAb2_0451).
5,10-Methenyltetrahydrofolate => 5,10-Methylenetetrahydrofolate. 5,10-Methylenetetrahydrofolate + NADP+ <=> 5,10-Methenyltetrahydrofolate + NADPH (R01220, EC 1.5.1.5). Catalysed by methylenetetrahydrofolate dehydrogenase (NADP+) / methenyltetrahydrofolate cyclohydrolase: folD.
5,10-Methylenetetrahydrofolate => 5-Methyltetrahydrofolate. 5-Methyltetrahydrofolate + NAD+ <=> 5,10-Methylenetetrahydrofolate + NADH + H+ (R07168, EC 1.5.1.54). Catalysed by methylenetetrahydrofolate reductase (NADH): metF (BruAb1_1445).
Acetyl phosphate <=> Acetate. ATP + Acetate <=> ADP + Acetyl phosphate (R00315, EC 2.7.2.1). Catalysed by acetate kinase: BruAb2_0815.
Acetate => Acetyl-CoA. ATP + Acetate + CoA <=> AMP + Diphosphate + Acetyl-CoA (R00235, EC 6.2.1.1). Catalysed by acetyl-CoA synthetase: BruAb1_1791.

This pathway is Carbon fixation pathways in prokaryotes - Brucella abortus bv. 1 9-941.
KEGG pathway bmb00720
Class: Metabolism > Energy metabolism

Carbon fixation is an important pathway for autotrophs living in various environments. Plants and cyanobacteria fix CO2 as organic compounds using solar energy mainly by the reductive pentose phosphate cycle (also called Calvin cycle, Calvin-Benson cycle, or Calvin-Benson-Bassham cycle). There are, at least, five additional carbon fixation pathways known to exist in autotrophic bacteria and archaea, which differ in reducing compounds, energy source, and oxygen sensitivity of enzymes. (i) The reductive citric acid cycle (Arnon-Buchanan cycle) is found in microaerophiles and anaerobes, such as green sulfur bacteria. In one complete turn of this cycle, four molecules of CO2 are fixed by the enzymes that are sensitive to oxygen, resulting in the production of one molecule of oxaloacetate, which is itself an intermediate of the cycle. (ii) The reductive acetyl-CoA pathway (Wood-Ljungdahl pathway) is found in strictly anaerobic bacteria and archaea (Proteobacteria, Planctomycetes, Spirochaetes, and Euryarchaeota), some of which are methane-forming. A bifunctional enzyme, carbon monoxide dehydrogenase/acetyl-CoA synthase, catalyzes the reactions from CO2 to CO and from CO2 to a methyl group, and then to generate acetyl-CoA. (iii) The 3-hydroxypropionate bicycle is found in some green non-sulphur bacteria of the family Chloroflexaceae. In one complete turn of this bicycle, three molecules of bicarbonate are converted into one molecule of pyruvate. In addition, this bicycle provides the secondary benefit of useful intermediates for biosynthesis: acetyl-CoA, glyoxylate, and succinyl-CoA. (iv) The hydroxypropionate-hydroxybutyrate cycle is found in aerobic Crenarchaeota, Acidianus, Metallosphaera, and Sulfolobales. Some of the intermediates and the carboxylation reactions are the same as in the 3-hydroxypropionate bicycle. One complete turn of this cycle generates two molecules of acetyl-CoA, one of which is reutilized in the the cycle and the other is removed for cell material biosynthesis. (v) The dicarboxylate-hydroxybutyrate cycle was named after its intermediates: succinate (a kind of dicarboxylate) and hydroxybutyrate. This cycle has been found only in Ignicoccus hospitals, a strictly anaerobic hyperthermophilic archaea. Recent genome study suggests that this cycle may exist in Desulfurococcales (to which Ignicoccus belongs) and Thermoproteales (a taxon close to the origin of archaea). The first half of the cycle, from acetyl-CoA to succinate-CoA, corresponds to the reductive citric acid cycle and the latter half of the cycle, from succinate-CoA to two molecules of acetyl-CoA, corresponds to the hydroxypropionate-hydroxybutyrate cycle.
